# Cardiolipin Biosynthesis CL(a-15:0/17:0/19:0/a-21:0) (SMP0664982)

Organism: Rattus norvegicus
Category: Metabolite Pathway / Metabolic
Propagated by homology from SMP0224470

## Summary
Cardiolipin (CL) is an important component of the inner mitochondrial membrane where it constitutes about 20% of the total lipid composition. It is essential for the optimal function of numerous enzymes that are involved in mitochondrial energy metabolism (Wikipedia). Cardiolipin biosynthesis occurs mainly in the mitochondria, but there also exists an alternative synthesis route for CDP-diacylglycerol that takes place in the endoplasmic reticulum. This second route may supplement this pathway. All membrane-localized enzymes are coloured dark green in the image. First, dihydroxyacetone phosphate (or glycerone phosphate) from glycolysis is used by the cytosolic enzyme glycerol-3-phosphate dehydrogenase [NAD(+)] to synthesize sn-glycerol 3-phosphate. Second, the mitochondrial outer membrane enzyme glycerol-3-phosphate acyltransferase esterifies an acyl-group to the sn-1 position of sn-glycerol 3-phosphate to form 1-acyl-sn-glycerol 3-phosphate (lysophosphatidic acid or LPA). Third, the enzyme 1-acyl-sn-glycerol-3-phosphate acyltransferase converts LPA into phosphatidic acid (PA or 1,2-diacyl-sn-glycerol 3-phosphate) by esterifying an acyl-group to the sn-2 position of the glycerol backbone. PA is then transferred to the inner mitochondrial membrane to continue cardiolipin synthesis. Fourth, magnesium-dependent phosphatidate cytidylyltransferase catalyzes the conversion of PA into CDP-diacylglycerol. Fifth, CDP-diacylglycerol--glycerol-3-phosphate 3-phosphatidyltransferase synthesizes phosphatidylglycerophosphate (PGP). Sixth, phosphatidylglycerophosphatase and protein-tyrosine phosphatase dephosphorylates PGP to form phosphatidylglycerol (PG). Last, cardiolipin synthase catalyzes the synthesis of cardiolipin by transferring a phosphatidyl group from a second CDP-diacylglycerol to PG. It requires a divalent metal cation cofactor.

## References
PMID 15057822, PMID 22673903, PMID 15489334, PMID 15632090